Reactions with no subsystem in Saccharomyces cerevisiae S288C (part 28 of 128)
Subsystem of modelSCE_SOD (edkerk/pcSecYeastSpecies), a genome-scale metabolic model of Saccharomyces cerevisiae S288C. It holds 21258 reactions and 874 genes.

- YDL015C_misf_G4 -> YDL015C_misf_G5 in the endoplasmic reticulum. YDL015C_ERADM2_sec_Cue1p_Ubc6p_Ubc7p_Doa10p_complex, no gene assigned.
- YDL015C_misf -> YDL015C_misf2 in the endoplasmic reticulum. YDL015C_cycle_accumulation, no gene assigned.
- 80 H2O + 80 ATP + YDL015C_misf2 -> 80 H+ + 80 phosphate + 80 ADP + YDL015C_misfolding_acc in the endoplasmic reticulum. YDL015C cycle accumulation sec acc kar2p complex, no gene assigned.
- YDL015C_misf_G6 -> YDL015C_misfolding in the cytoplasm. YDL015C ERAD sec Dsk2p Rad23p Uba1p complex, no gene assigned.
- YDL015C_misfolding -> YDL015C_subunit in the cytoplasm. YDL015C_degradation_misfolding_c, no gene assigned.
- 403 H2O + 403 ATP + YDL015C_subunit -> 403 H+ + 403 phosphate + 10 L-glutamate + 5 L-methionine + 13 L-alanine + 8 L-glutamine + 403 ADP + 12 L-aspartate + 14 L-glycine + 12 L-arginine + 15 L-asparagine + 23 L-serine + 3 L-cysteine + 9 L-histidine + 19 L-isoleucine + 12 L-proline + 14 L-threonine + 9 L-tryptophan + 19 L-tyrosine + 36 L-leucine + 25 L-lysine + 34 L-phenylalanine + 19 L-valine in the cytoplasm. r_YDL015C_subunit_degradation, no gene assigned.
- H2O + GTP + YDL015C -> H+ + phosphate + GDP + YDL015C_COP_coated in the endoplasmic reticulum. YDL015C_COPII_TransM_ERGL1B_sec_Sec12p_Sar1p_Sec23p_Sec24p_Bet1p_Bos1p_complex Pre budding complex forming for soluble proteins, no gene assigned.
- YDL015C -> YDL015C_mature in the Golgi. YDL015C Mature, no gene assigned.
- YDL024C_misfolding -> YDL024C_subunit in the cytoplasm. YDL024C_degradation_misfolding_c, no gene assigned.
- 582 H2O + 582 ATP + YDL024C_subunit -> 582 H+ + 582 phosphate + 28 L-glutamate + 6 L-methionine + 29 L-alanine + 12 L-glutamine + 582 ADP + 26 L-aspartate + 26 L-glycine + 20 L-arginine + 35 L-asparagine + 44 L-serine + 9 L-cysteine + 8 L-histidine + 25 L-isoleucine + 16 L-proline + 28 L-threonine + 7 L-tryptophan + 29 L-tyrosine + 38 L-leucine + 21 L-lysine + 26 L-phenylalanine + 16 L-valine in the cytoplasm. r_YDL024C_subunit_degradation, no gene assigned.
- 11 GDP-alpha-D-mannose + YDL024C_M8 -> 11 GDP + YDL024C_M8_GNG_G1 in the Golgi. YDL024C M8 GLNG Golgi N linked glycosylation I sec Och1p complex, no gene assigned.
- 99 GDP-alpha-D-mannose + YDL024C_M8_GNG_G1 -> 99 GDP + YDL024C_M8_GNG_G2 in the Golgi. YDL024C M8 GLNG Golgi N linked glycosylation II sec MPOLI complex, no gene assigned.
- 330 GDP-alpha-D-mannose + YDL024C_M8_GNG_G2 -> 330 GDP + YDL024C_M8_GNG_G3 in the Golgi. YDL024C M8 GLNG Golgi N linked glycosylation III sec MPoLII complex, no gene assigned.
- 11 GDP-alpha-D-mannose + YDL024C_M8_GNG_G3 -> 11 GDP + YDL024C_M8_GNG_G4 in the Golgi. YDL024C M8 GLNG Golgi N linked glycosylation II sec Mnn1p Mnn2p Mnn5p complex, no gene assigned.
- YDL024C_M8_GNG_G4 -> YDL024C_M8_GNG_G4_mature in the Golgi. YDL024C_M8_GNG_G4 Mature, no gene assigned.
- YDL042C_peptide -> YDL042C_folding in the nucleus. YDL042C folding into n, no gene assigned.
- YDL042C_folding -> YDL042C_misfolding in the nucleus. YDL042C Misfolding, no gene assigned.
- YDL042C_misfolding -> YDL042C_subunit in the nucleus. YDL042C Misfolding, no gene assigned.
- 8 H2O + 8 ATP + YDL052C -> 8 H+ + 8 phosphate + 8 ADP + YDL052C_misf in the endoplasmic reticulum. YDL052C ERAD misfold sec Kar2p complex, no gene assigned.
- YDL052C_misf -> YDL052C_misf_G1 in the endoplasmic reticulum. YDL052C_ERAD2B, no gene assigned.
- YDL052C_misf_G1 -> YDL052C_misf_G2 in the endoplasmic reticulum. YDL052C_ER no real function3, no gene assigned.
- YDL052C_misf_G2 -> YDL052C_misf_G3 in the endoplasmic reticulum. YDL052C_ER no real function4, no gene assigned.
- YDL052C_misf_G3 -> YDL052C_misf_G4 in the endoplasmic reticulum. YDL052C_GPImisfoldII, no gene assigned.
- YDL052C_misf_G4 -> YDL052C_misf_G5 in the endoplasmic reticulum. YDL052C sec Cue1p Ubc6p Ubc7p Hrd1p Hrd3p Der1p complex, no gene assigned.
- YDL052C_misf_G4 -> YDL052C_misf_G5 in the endoplasmic reticulum. YDL052C_ERADM2_sec_Cue1p_Ubc6p_Ubc7p_Doa10p_complex, no gene assigned.
- YDL052C_misf -> YDL052C_misf2 in the endoplasmic reticulum. YDL052C_cycle_accumulation, no gene assigned.
- 80 H2O + 80 ATP + YDL052C_misf2 -> 80 H+ + 80 phosphate + 80 ADP + YDL052C_misfolding_acc in the endoplasmic reticulum. YDL052C cycle accumulation sec acc kar2p complex, no gene assigned.
- YDL052C_misf_G6 -> YDL052C_misfolding in the cytoplasm. YDL052C ERAD sec Dsk2p Rad23p Uba1p complex, no gene assigned.
- YDL052C_misfolding -> YDL052C_subunit in the cytoplasm. YDL052C_degradation_misfolding_c, no gene assigned.
- 366 H2O + 366 ATP + YDL052C_subunit -> 366 H+ + 366 phosphate + 13 L-glutamate + 10 L-methionine + 16 L-alanine + 9 L-glutamine + 366 ADP + 10 L-aspartate + 19 L-glycine + 9 L-arginine + 14 L-asparagine + 17 L-serine + 5 L-cysteine + 7 L-histidine + 20 L-isoleucine + 15 L-proline + 18 L-threonine + 3 L-tryptophan + 9 L-tyrosine + 25 L-leucine + 29 L-lysine + 12 L-phenylalanine + 23 L-valine in the cytoplasm. r_YDL052C_subunit_degradation, no gene assigned.
- H2O + GTP + YDL052C -> H+ + phosphate + GDP + YDL052C_COP_coated in the endoplasmic reticulum. YDL052C_COPII_TransM_ERGL1B_sec_Sec12p_Sar1p_Sec23p_Sec24p_Bet1p_Bos1p_complex Pre budding complex forming for soluble proteins, no gene assigned.
- YDL052C -> YDL052C_mature in the Golgi. YDL052C Mature, no gene assigned.
- YDL052C_mature -> YDL052C_folding in the endoplasmic reticulum. YDL052C_mature_GLER3_final demand, no gene assigned.
- YDL066W_peptide -> YDL066W_folding in the mitochondrion. YDL066W folding into m, no gene assigned.
- YDL066W_folding -> YDL066W_misfolding in the mitochondrion. YDL066W Misfolding, no gene assigned.
- YDL066W_misfolding -> YDL066W_subunit in the mitochondrion. YDL066W Misfolding, no gene assigned.
- YDL067C_peptide -> YDL067C_folding in the mitochondrion. YDL067C folding into m, no gene assigned.
- YDL067C_folding -> YDL067C_misfolding in the mitochondrion. YDL067C Misfolding, no gene assigned.
- YDL067C_misfolding -> YDL067C_subunit in the mitochondrion. YDL067C Misfolding, no gene assigned.
- YDL078C_peptide -> YDL078C_folding in the peroxisome. YDL078C folding into p, no gene assigned.
- YDL078C_folding -> YDL078C_misfolding in the peroxisome. YDL078C Misfolding, no gene assigned.
- YDL078C_misfolding -> YDL078C_subunit in the peroxisome. YDL078C Misfolding, no gene assigned.
- YDL080C_peptide -> YDL080C_folding in the nucleus. YDL080C folding into n, no gene assigned.
- YDL080C_folding -> YDL080C_misfolding in the nucleus. YDL080C Misfolding, no gene assigned.
- YDL080C_misfolding -> YDL080C_subunit in the nucleus. YDL080C Misfolding, no gene assigned.
- YDL085W_peptide -> YDL085W_folding in the mitochondrion. YDL085W folding into m, no gene assigned.
- YDL085W_folding -> YDL085W_misfolding in the mitochondrion. YDL085W Misfolding, no gene assigned.
- YDL085W_misfolding -> YDL085W_subunit in the mitochondrion. YDL085W Misfolding, no gene assigned.
- YDL093W_misfolding -> YDL093W_subunit in the cytoplasm. YDL093W_degradation_misfolding_c, no gene assigned.
- 965 H2O + 965 ATP + YDL093W_subunit -> 965 H+ + 965 phosphate + 37 L-glutamate + 13 L-methionine + 50 L-alanine + 17 L-glutamine + 965 ADP + 21 L-aspartate + 43 L-glycine + 23 L-arginine + 43 L-asparagine + 58 L-serine + 15 L-cysteine + 24 L-histidine + 53 L-isoleucine + 29 L-proline + 35 L-threonine + 18 L-tryptophan + 40 L-tyrosine + 74 L-leucine + 38 L-lysine + 57 L-phenylalanine + 56 L-valine in the cytoplasm. r_YDL093W_subunit_degradation, no gene assigned.
- 4 GDP-alpha-D-mannose + YDL093W_M8 -> 4 GDP + YDL093W_M8_GNG_G1 in the Golgi. YDL093W M8 GLNG Golgi N linked glycosylation I sec Och1p complex, no gene assigned.
- 36 GDP-alpha-D-mannose + YDL093W_M8_GNG_G1 -> 36 GDP + YDL093W_M8_GNG_G2 in the Golgi. YDL093W M8 GLNG Golgi N linked glycosylation II sec MPOLI complex, no gene assigned.
- 120 GDP-alpha-D-mannose + YDL093W_M8_GNG_G2 -> 120 GDP + YDL093W_M8_GNG_G3 in the Golgi. YDL093W M8 GLNG Golgi N linked glycosylation III sec MPoLII complex, no gene assigned.
- 4 GDP-alpha-D-mannose + YDL093W_M8_GNG_G3 -> 4 GDP + YDL093W_M8_GNG_G4 in the Golgi. YDL093W M8 GLNG Golgi N linked glycosylation II sec Mnn1p Mnn2p Mnn5p complex, no gene assigned.
- YDL093W_M8_GNG_G4 -> YDL093W_M8_GNG_G4_mature in the Golgi. YDL093W_M8_GNG_G4 Mature, no gene assigned.
- YDL095W_misfolding -> YDL095W_subunit in the cytoplasm. YDL095W_degradation_misfolding_c, no gene assigned.
- 1062 H2O + 1062 ATP + YDL095W_subunit -> 1062 H+ + 1062 phosphate + 45 L-glutamate + 23 L-methionine + 56 L-alanine + 25 L-glutamine + 1062 ADP + 36 L-aspartate + 51 L-glycine + 27 L-arginine + 30 L-asparagine + 68 L-serine + 9 L-cysteine + 25 L-histidine + 43 L-isoleucine + 36 L-proline + 43 L-threonine + 20 L-tryptophan + 40 L-tyrosine + 84 L-leucine + 44 L-lysine + 52 L-phenylalanine + 61 L-valine in the cytoplasm. r_YDL095W_subunit_degradation, no gene assigned.
- 3 GDP-alpha-D-mannose + YDL095W_M8 -> 3 GDP + YDL095W_M8_GNG_G1 in the Golgi. YDL095W M8 GLNG Golgi N linked glycosylation I sec Och1p complex, no gene assigned.
- 27 GDP-alpha-D-mannose + YDL095W_M8_GNG_G1 -> 27 GDP + YDL095W_M8_GNG_G2 in the Golgi. YDL095W M8 GLNG Golgi N linked glycosylation II sec MPOLI complex, no gene assigned.
- 90 GDP-alpha-D-mannose + YDL095W_M8_GNG_G2 -> 90 GDP + YDL095W_M8_GNG_G3 in the Golgi. YDL095W M8 GLNG Golgi N linked glycosylation III sec MPoLII complex, no gene assigned.
- 3 GDP-alpha-D-mannose + YDL095W_M8_GNG_G3 -> 3 GDP + YDL095W_M8_GNG_G4 in the Golgi. YDL095W M8 GLNG Golgi N linked glycosylation II sec Mnn1p Mnn2p Mnn5p complex, no gene assigned.
- YDL095W_M8_GNG_G4 -> YDL095W_M8_GNG_G4_mature in the Golgi. YDL095W_M8_GNG_G4 Mature, no gene assigned.
- YDL120W_peptide -> YDL120W_folding in the mitochondrion. YDL120W folding into m, no gene assigned.
- YDL120W_folding -> YDL120W_misfolding in the mitochondrion. YDL120W Misfolding, no gene assigned.
- YDL120W_misfolding -> YDL120W_subunit in the mitochondrion. YDL120W Misfolding, no gene assigned.
- YDL131W_peptide -> YDL131W_folding in the mitochondrion. YDL131W folding into m, no gene assigned.
- YDL131W_folding -> YDL131W_misfolding in the mitochondrion. YDL131W Misfolding, no gene assigned.
- YDL131W_misfolding -> YDL131W_subunit in the mitochondrion. YDL131W Misfolding, no gene assigned.
- YDL142C_peptide -> YDL142C_folding in the mitochondrion. YDL142C folding into m, no gene assigned.
- YDL142C_folding -> YDL142C_misfolding in the mitochondrion. YDL142C Misfolding, no gene assigned.
- YDL142C_misfolding -> YDL142C_subunit in the mitochondrion. YDL142C Misfolding, no gene assigned.
- YDL171C_peptide -> YDL171C_folding in the mitochondrion. YDL171C folding into m, no gene assigned.
- YDL171C_folding -> YDL171C_misfolding in the mitochondrion. YDL171C Misfolding, no gene assigned.
- YDL171C_misfolding -> YDL171C_subunit in the mitochondrion. YDL171C Misfolding, no gene assigned.
- YDL174C_peptide -> YDL174C_folding in the mitochondrion. YDL174C folding into m, no gene assigned.
- YDL174C_folding -> YDL174C_misfolding in the mitochondrion. YDL174C Misfolding, no gene assigned.
- YDL174C_misfolding -> YDL174C_subunit in the mitochondrion. YDL174C Misfolding, no gene assigned.
- YDL178W_peptide -> YDL178W_folding in the mitochondrion. YDL178W folding into m, no gene assigned.
- YDL178W_folding -> YDL178W_misfolding in the mitochondrion. YDL178W Misfolding, no gene assigned.
- YDL178W_misfolding -> YDL178W_subunit in the mitochondrion. YDL178W Misfolding, no gene assigned.
- YDL198C_peptide -> YDL198C_folding in the mitochondrion. YDL198C folding into m, no gene assigned.
- YDL198C_folding -> YDL198C_misfolding in the mitochondrion. YDL198C Misfolding, no gene assigned.
- YDL198C_misfolding -> YDL198C_subunit in the mitochondrion. YDL198C Misfolding, no gene assigned.
- YDL205C_peptide -> YDL205C_folding in the nucleus. YDL205C folding into n, no gene assigned.
- YDL205C_folding -> YDL205C_misfolding in the nucleus. YDL205C Misfolding, no gene assigned.
- YDL205C_misfolding -> YDL205C_subunit in the nucleus. YDL205C Misfolding, no gene assigned.
- 14 H2O + 14 ATP + YDL210W -> 14 H+ + 14 phosphate + 14 ADP + YDL210W_misf in the endoplasmic reticulum. YDL210W ERAD misfold sec Kar2p complex, no gene assigned.
- YDL210W_misf -> YDL210W_misf_G1 in the endoplasmic reticulum. YDL210W_ERAD2B, no gene assigned.
- YDL210W_misf_G1 -> YDL210W_misf_G2 in the endoplasmic reticulum. YDL210W_ER no real function3, no gene assigned.
- YDL210W_misf_G2 -> YDL210W_misf_G3 in the endoplasmic reticulum. YDL210W_ER no real function4, no gene assigned.
- YDL210W_misf_G3 -> YDL210W_misf_G4 in the endoplasmic reticulum. YDL210W_GPImisfoldII, no gene assigned.
- YDL210W_misf_G4 -> YDL210W_misf_G5 in the endoplasmic reticulum. YDL210W_Survaliancecplx formation of misfoled protein_Yos9p_Hrd3p_Hrd1p_Usa1p_Der1p, no gene assigned.
- YDL210W_misf -> YDL210W_misf2 in the endoplasmic reticulum. YDL210W_cycle_accumulation, no gene assigned.
- 140 H2O + 140 ATP + YDL210W_misf2 -> 140 H+ + 140 phosphate + 140 ADP + YDL210W_misfolding_acc in the endoplasmic reticulum. YDL210W cycle accumulation sec acc kar2p complex, no gene assigned.
- YDL210W_misf_G6 -> YDL210W_misfolding in the cytoplasm. YDL210W ERAD sec Dsk2p Rad23p Uba1p complex, no gene assigned.
- YDL210W_misfolding -> YDL210W_subunit in the cytoplasm. YDL210W_degradation_misfolding_c, no gene assigned.
- 742 H2O + 742 ATP + YDL210W_subunit -> 742 H+ + 742 phosphate + 16 L-glutamate + 15 L-methionine + 58 L-alanine + 18 L-glutamine + 742 ADP + 25 L-aspartate + 54 L-glycine + 12 L-arginine + 19 L-asparagine + 48 L-serine + 14 L-cysteine + 5 L-histidine + 59 L-isoleucine + 18 L-proline + 26 L-threonine + 14 L-tryptophan + 24 L-tyrosine + 53 L-leucine + 27 L-lysine + 32 L-phenylalanine + 35 L-valine in the cytoplasm. r_YDL210W_subunit_degradation, no gene assigned.
- H2O + GTP + YDL210W -> H+ + phosphate + GDP + YDL210W_COP_coated in the endoplasmic reticulum. YDL210W_COPII_TransM_ERGL1B_sec_Sec12p_Sar1p_Sec23p_Sec24p_Bet1p_Bos1p_complex Pre budding complex forming for soluble proteins, no gene assigned.
- YDL210W -> YDL210W_mature in the Golgi. YDL210W Mature, no gene assigned.
- YDL215C_peptide -> YDL215C_folding in the mitochondrion. YDL215C folding into m, no gene assigned.
- YDL215C_folding -> YDL215C_misfolding in the mitochondrion. YDL215C Misfolding, no gene assigned.
- YDL215C_misfolding -> YDL215C_subunit in the mitochondrion. YDL215C Misfolding, no gene assigned.
- YDL236W_peptide -> YDL236W_folding in the nucleus. YDL236W folding into n, no gene assigned.
- YDL236W_folding -> YDL236W_misfolding in the nucleus. YDL236W Misfolding, no gene assigned.
- YDL236W_misfolding -> YDL236W_subunit in the nucleus. YDL236W Misfolding, no gene assigned.
- 14 H2O + 14 ATP + YDL245C -> 14 H+ + 14 phosphate + 14 ADP + YDL245C_misf in the endoplasmic reticulum. YDL245C ERAD misfold sec Kar2p complex, no gene assigned.
- YDL245C_misf -> YDL245C_misf_G1 in the endoplasmic reticulum. YDL245C_ERAD2B, no gene assigned.
- YDL245C_misf_G1 -> YDL245C_misf_G2 in the endoplasmic reticulum. YDL245C_ER no real function3, no gene assigned.
- YDL245C_misf_G2 -> YDL245C_misf_G3 in the endoplasmic reticulum. YDL245C_ER no real function4, no gene assigned.
- YDL245C_misf_G3 -> YDL245C_misf_G4 in the endoplasmic reticulum. YDL245C_GPImisfoldII, no gene assigned.
- YDL245C_misf_G4 -> YDL245C_misf_G5 in the endoplasmic reticulum. YDL245C_Survaliancecplx formation of misfoled protein_Yos9p_Hrd3p_Hrd1p_Usa1p_Der1p, no gene assigned.
- YDL245C_misf -> YDL245C_misf2 in the endoplasmic reticulum. YDL245C_cycle_accumulation, no gene assigned.
- 140 H2O + 140 ATP + YDL245C_misf2 -> 140 H+ + 140 phosphate + 140 ADP + YDL245C_misfolding_acc in the endoplasmic reticulum. YDL245C cycle accumulation sec acc kar2p complex, no gene assigned.
- YDL245C_misf_G6 -> YDL245C_misfolding in the cytoplasm. YDL245C ERAD sec Dsk2p Rad23p Uba1p complex, no gene assigned.
- YDL245C_misfolding -> YDL245C_subunit in the cytoplasm. YDL245C_degradation_misfolding_c, no gene assigned.
- 737 H2O + 737 ATP + YDL245C_subunit -> 737 H+ + 737 phosphate + 28 L-glutamate + 17 L-methionine + 39 L-alanine + 14 L-glutamine + 737 ADP + 14 L-aspartate + 52 L-glycine + 17 L-arginine + 19 L-asparagine + 46 L-serine + 14 L-cysteine + 6 L-histidine + 43 L-isoleucine + 24 L-proline + 26 L-threonine + 13 L-tryptophan + 26 L-tyrosine + 52 L-leucine + 30 L-lysine + 42 L-phenylalanine + 46 L-valine in the cytoplasm. r_YDL245C_subunit_degradation, no gene assigned.
- H2O + GTP + YDL245C -> H+ + phosphate + GDP + YDL245C_COP_coated in the endoplasmic reticulum. YDL245C_COPII_TransM_ERGL1B_sec_Sec12p_Sar1p_Sec23p_Sec24p_Bet1p_Bos1p_complex Pre budding complex forming for soluble proteins, no gene assigned.
- YDL245C -> YDL245C_mature in the Golgi. YDL245C Mature, no gene assigned.
- 15 H2O + 15 ATP + YDL247W -> 15 H+ + 15 phosphate + 15 ADP + YDL247W_misf in the endoplasmic reticulum. YDL247W ERAD misfold sec Kar2p complex, no gene assigned.
- YDL247W_misf -> YDL247W_misf_G1 in the endoplasmic reticulum. YDL247W_ERAD2B, no gene assigned.
- YDL247W_misf_G1 -> YDL247W_misf_G2 in the endoplasmic reticulum. YDL247W_ER no real function3, no gene assigned.
- YDL247W_misf_G2 -> YDL247W_misf_G3 in the endoplasmic reticulum. YDL247W_ER no real function4, no gene assigned.
- YDL247W_misf_G3 -> YDL247W_misf_G4 in the endoplasmic reticulum. YDL247W_GPImisfoldII, no gene assigned.
- YDL247W_misf_G4 -> YDL247W_misf_G5 in the endoplasmic reticulum. YDL247W_Survaliancecplx formation of misfoled protein_Yos9p_Hrd3p_Hrd1p_Usa1p_Der1p, no gene assigned.
- YDL247W_misf -> YDL247W_misf2 in the endoplasmic reticulum. YDL247W_cycle_accumulation, no gene assigned.
- 150 H2O + 150 ATP + YDL247W_misf2 -> 150 H+ + 150 phosphate + 150 ADP + YDL247W_misfolding_acc in the endoplasmic reticulum. YDL247W cycle accumulation sec acc kar2p complex, no gene assigned.
- YDL247W_misf_G6 -> YDL247W_misfolding in the cytoplasm. YDL247W ERAD sec Dsk2p Rad23p Uba1p complex, no gene assigned.
- YDL247W_misfolding -> YDL247W_subunit in the cytoplasm. YDL247W_degradation_misfolding_c, no gene assigned.
- 791 H2O + 791 ATP + YDL247W_subunit -> 791 H+ + 791 phosphate + 30 L-glutamate + 13 L-methionine + 44 L-alanine + 15 L-glutamine + 791 ADP + 22 L-aspartate + 43 L-glycine + 24 L-arginine + 20 L-asparagine + 52 L-serine + 18 L-cysteine + 5 L-histidine + 42 L-isoleucine + 23 L-proline + 42 L-threonine + 16 L-tryptophan + 24 L-tyrosine + 66 L-leucine + 40 L-lysine + 38 L-phenylalanine + 33 L-valine in the cytoplasm. r_YDL247W_subunit_degradation, no gene assigned.
- H2O + GTP + YDL247W -> H+ + phosphate + GDP + YDL247W_COP_coated in the endoplasmic reticulum. YDL247W_COPII_TransM_ERGL1B_sec_Sec12p_Sar1p_Sec23p_Sec24p_Bet1p_Bos1p_complex Pre budding complex forming for soluble proteins, no gene assigned.
- YDL247W -> YDL247W_mature in the Golgi. YDL247W Mature, no gene assigned.
- YDR009W_peptide -> YDR009W_folding in the nucleus. YDR009W folding into n, no gene assigned.
- YDR009W_folding -> YDR009W_misfolding in the nucleus. YDR009W Misfolding, no gene assigned.
- YDR009W_misfolding -> YDR009W_subunit in the nucleus. YDR009W Misfolding, no gene assigned.
- YDR019C_peptide -> YDR019C_folding in the mitochondrion. YDR019C folding into m, no gene assigned.
- YDR019C_folding -> YDR019C_misfolding in the mitochondrion. YDR019C Misfolding, no gene assigned.
- YDR019C_misfolding -> YDR019C_subunit in the mitochondrion. YDR019C Misfolding, no gene assigned.
- YDR035W_peptide -> YDR035W_folding in the nucleus. YDR035W folding into n, no gene assigned.
- YDR035W_folding -> YDR035W_misfolding in the nucleus. YDR035W Misfolding, no gene assigned.
- YDR035W_misfolding -> YDR035W_subunit in the nucleus. YDR035W Misfolding, no gene assigned.
- YDR036C_peptide -> YDR036C_folding in the mitochondrion. YDR036C folding into m, no gene assigned.
- YDR036C_folding -> YDR036C_misfolding in the mitochondrion. YDR036C Misfolding, no gene assigned.
- YDR036C_misfolding -> YDR036C_subunit in the mitochondrion. YDR036C Misfolding, no gene assigned.
- 27 H2O + 27 ATP + YDR038C -> 27 H+ + 27 phosphate + 27 ADP + YDR038C_misf in the endoplasmic reticulum. YDR038C ERAD misfold sec Kar2p complex, no gene assigned.
- YDR038C_misf -> YDR038C_misf_G1 in the endoplasmic reticulum. YDR038C_ERAD2B, no gene assigned.
- YDR038C_misf_G1 -> YDR038C_misf_G2 in the endoplasmic reticulum. YDR038C_ER no real function3, no gene assigned.
- YDR038C_misf_G2 -> YDR038C_misf_G3 in the endoplasmic reticulum. YDR038C_ER no real function4, no gene assigned.
- YDR038C_misf_G3 -> YDR038C_misf_G4 in the endoplasmic reticulum. YDR038C_GPImisfoldII, no gene assigned.
- YDR038C_misf_G4 -> YDR038C_misf_G5 in the endoplasmic reticulum. YDR038C_Survaliancecplx formation of misfoled protein_Yos9p_Hrd3p_Hrd1p_Usa1p_Der1p, no gene assigned.
- YDR038C_misf -> YDR038C_misf2 in the endoplasmic reticulum. YDR038C_cycle_accumulation, no gene assigned.
- 270 H2O + 270 ATP + YDR038C_misf2 -> 270 H+ + 270 phosphate + 270 ADP + YDR038C_misfolding_acc in the endoplasmic reticulum. YDR038C cycle accumulation sec acc kar2p complex, no gene assigned.
- YDR038C_misf_G6 -> YDR038C_misfolding in the cytoplasm. YDR038C ERAD sec Dsk2p Rad23p Uba1p complex, no gene assigned.
- YDR038C_misfolding -> YDR038C_subunit in the cytoplasm. YDR038C_degradation_misfolding_c, no gene assigned.
- 1418 H2O + 1418 ATP + YDR038C_subunit -> 1418 H+ + 1418 phosphate + 61 L-glutamate + 30 L-methionine + 80 L-alanine + 28 L-glutamine + 1418 ADP + 70 L-aspartate + 72 L-glycine + 41 L-arginine + 60 L-asparagine + 94 L-serine + 16 L-cysteine + 20 L-histidine + 81 L-isoleucine + 37 L-proline + 69 L-threonine + 16 L-tryptophan + 25 L-tyrosine + 90 L-leucine + 63 L-lysine + 52 L-phenylalanine + 87 L-valine in the cytoplasm. r_YDR038C_subunit_degradation, no gene assigned.
- H2O + GTP + YDR038C -> H+ + phosphate + GDP + YDR038C_COP_coated in the endoplasmic reticulum. YDR038C_COPII_TransM_ERGL1B_sec_Sec12p_Sar1p_Sec23p_Sec24p_Bet1p_Bos1p_complex Pre budding complex forming for soluble proteins, no gene assigned.
- YDR038C -> YDR038C_mature in the Golgi. YDR038C Mature, no gene assigned.
- 27 H2O + 27 ATP + YDR039C -> 27 H+ + 27 phosphate + 27 ADP + YDR039C_misf in the endoplasmic reticulum. YDR039C ERAD misfold sec Kar2p complex, no gene assigned.
- YDR039C_misf -> YDR039C_misf_G1 in the endoplasmic reticulum. YDR039C_ERAD2B, no gene assigned.
- YDR039C_misf_G1 -> YDR039C_misf_G2 in the endoplasmic reticulum. YDR039C_ER no real function3, no gene assigned.
- YDR039C_misf_G2 -> YDR039C_misf_G3 in the endoplasmic reticulum. YDR039C_ER no real function4, no gene assigned.
- YDR039C_misf_G3 -> YDR039C_misf_G4 in the endoplasmic reticulum. YDR039C_GPImisfoldII, no gene assigned.
- YDR039C_misf_G4 -> YDR039C_misf_G5 in the endoplasmic reticulum. YDR039C_Survaliancecplx formation of misfoled protein_Yos9p_Hrd3p_Hrd1p_Usa1p_Der1p, no gene assigned.
- YDR039C_misf -> YDR039C_misf2 in the endoplasmic reticulum. YDR039C_cycle_accumulation, no gene assigned.
- 270 H2O + 270 ATP + YDR039C_misf2 -> 270 H+ + 270 phosphate + 270 ADP + YDR039C_misfolding_acc in the endoplasmic reticulum. YDR039C cycle accumulation sec acc kar2p complex, no gene assigned.
- YDR039C_misf_G6 -> YDR039C_misfolding in the cytoplasm. YDR039C ERAD sec Dsk2p Rad23p Uba1p complex, no gene assigned.
- YDR039C_misfolding -> YDR039C_subunit in the cytoplasm. YDR039C_degradation_misfolding_c, no gene assigned.
- 1418 H2O + 1418 ATP + YDR039C_subunit -> 1418 H+ + 1418 phosphate + 61 L-glutamate + 30 L-methionine + 80 L-alanine + 28 L-glutamine + 1418 ADP + 70 L-aspartate + 73 L-glycine + 41 L-arginine + 61 L-asparagine + 90 L-serine + 16 L-cysteine + 20 L-histidine + 82 L-isoleucine + 38 L-proline + 70 L-threonine + 16 L-tryptophan + 25 L-tyrosine + 89 L-leucine + 63 L-lysine + 52 L-phenylalanine + 87 L-valine in the cytoplasm. r_YDR039C_subunit_degradation, no gene assigned.
- H2O + GTP + YDR039C -> H+ + phosphate + GDP + YDR039C_COP_coated in the endoplasmic reticulum. YDR039C_COPII_TransM_ERGL1B_sec_Sec12p_Sar1p_Sec23p_Sec24p_Bet1p_Bos1p_complex Pre budding complex forming for soluble proteins, no gene assigned.
- YDR039C -> YDR039C_mature in the Golgi. YDR039C Mature, no gene assigned.
- 27 H2O + 27 ATP + YDR040C -> 27 H+ + 27 phosphate + 27 ADP + YDR040C_misf in the endoplasmic reticulum. YDR040C ERAD misfold sec Kar2p complex, no gene assigned.
- YDR040C_misf -> YDR040C_misf_G1 in the endoplasmic reticulum. YDR040C_ERAD2B, no gene assigned.
- YDR040C_misf_G1 -> YDR040C_misf_G2 in the endoplasmic reticulum. YDR040C_ER no real function3, no gene assigned.
- YDR040C_misf_G2 -> YDR040C_misf_G3 in the endoplasmic reticulum. YDR040C_ER no real function4, no gene assigned.
- YDR040C_misf_G3 -> YDR040C_misf_G4 in the endoplasmic reticulum. YDR040C_GPImisfoldII, no gene assigned.
- YDR040C_misf_G4 -> YDR040C_misf_G5 in the endoplasmic reticulum. YDR040C_Survaliancecplx formation of misfoled protein_Yos9p_Hrd3p_Hrd1p_Usa1p_Der1p, no gene assigned.
- YDR040C_misf -> YDR040C_misf2 in the endoplasmic reticulum. YDR040C_cycle_accumulation, no gene assigned.
- 270 H2O + 270 ATP + YDR040C_misf2 -> 270 H+ + 270 phosphate + 270 ADP + YDR040C_misfolding_acc in the endoplasmic reticulum. YDR040C cycle accumulation sec acc kar2p complex, no gene assigned.
- YDR040C_misf_G6 -> YDR040C_misfolding in the cytoplasm. YDR040C ERAD sec Dsk2p Rad23p Uba1p complex, no gene assigned.
- YDR040C_misfolding -> YDR040C_subunit in the cytoplasm. YDR040C_degradation_misfolding_c, no gene assigned.
- 1418 H2O + 1418 ATP + YDR040C_subunit -> 1418 H+ + 1418 phosphate + 60 L-glutamate + 31 L-methionine + 79 L-alanine + 28 L-glutamine + 1418 ADP + 70 L-aspartate + 74 L-glycine + 39 L-arginine + 61 L-asparagine + 88 L-serine + 16 L-cysteine + 22 L-histidine + 83 L-isoleucine + 38 L-proline + 72 L-threonine + 16 L-tryptophan + 25 L-tyrosine + 89 L-leucine + 63 L-lysine + 53 L-phenylalanine + 85 L-valine in the cytoplasm. r_YDR040C_subunit_degradation, no gene assigned.
- H2O + GTP + YDR040C -> H+ + phosphate + GDP + YDR040C_COP_coated in the endoplasmic reticulum. YDR040C_COPII_TransM_ERGL1B_sec_Sec12p_Sar1p_Sec23p_Sec24p_Bet1p_Bos1p_complex Pre budding complex forming for soluble proteins, no gene assigned.
- YDR040C -> YDR040C_mature in the Golgi. YDR040C Mature, no gene assigned.
- 8.225 H2O + 8.225 ATP + YDR044W -> 8.225 H+ + 8.225 phosphate + 8.225 ADP + YDR044W_Kar2ATPcplx in the endoplasmic reticulum. YDR044W_DSB_PDI_BIP_NEFS_complex Formation of folding complex with Kar2ATP and disulfide bond formation, no gene assigned.
- YDR044W_DSB_misf_G6 -> YDR044W_misfolding in the cytoplasm. YDR044W DSB ERAD sec Dsk2p Rad23p Uba1p complex, no gene assigned.
- YDR044W_misfolding -> YDR044W_subunit in the cytoplasm. YDR044W_degradation_misfolding_c, no gene assigned.
- 426 H2O + 426 ATP + YDR044W_subunit -> 426 H+ + 426 phosphate + 21 L-glutamate + 9 L-methionine + 18 L-alanine + 16 L-glutamine + 426 ADP + 23 L-aspartate + 26 L-glycine + 21 L-arginine + 9 L-asparagine + 13 L-serine + 3 L-cysteine + 12 L-histidine + 14 L-isoleucine + 22 L-proline + 24 L-threonine + 8 L-tryptophan + 14 L-tyrosine + 25 L-leucine + 19 L-lysine + 15 L-phenylalanine + 17 L-valine in the cytoplasm. r_YDR044W_subunit_degradation, no gene assigned.
- YDR044W_DSB -> YDR044W_DSB_mature in the Golgi. YDR044W_DSB Mature, no gene assigned.
- 15 H2O + 15 ATP + YDR046C -> 15 H+ + 15 phosphate + 15 ADP + YDR046C_misf in the endoplasmic reticulum. YDR046C ERAD misfold sec Kar2p complex, no gene assigned.
- YDR046C_misf -> YDR046C_misf_G1 in the endoplasmic reticulum. YDR046C_ERAD2B, no gene assigned.
- YDR046C_misf_G1 -> YDR046C_misf_G2 in the endoplasmic reticulum. YDR046C_ER no real function3, no gene assigned.
- YDR046C_misf_G2 -> YDR046C_misf_G3 in the endoplasmic reticulum. YDR046C_ER no real function4, no gene assigned.
- YDR046C_misf_G3 -> YDR046C_misf_G4 in the endoplasmic reticulum. YDR046C_GPImisfoldII, no gene assigned.
- YDR046C_misf_G4 -> YDR046C_misf_G5 in the endoplasmic reticulum. YDR046C_Survaliancecplx formation of misfoled protein_Yos9p_Hrd3p_Hrd1p_Usa1p_Der1p, no gene assigned.
- YDR046C_misf -> YDR046C_misf2 in the endoplasmic reticulum. YDR046C_cycle_accumulation, no gene assigned.
- 150 H2O + 150 ATP + YDR046C_misf2 -> 150 H+ + 150 phosphate + 150 ADP + YDR046C_misfolding_acc in the endoplasmic reticulum. YDR046C cycle accumulation sec acc kar2p complex, no gene assigned.
- YDR046C_misf_G6 -> YDR046C_misfolding in the cytoplasm. YDR046C ERAD sec Dsk2p Rad23p Uba1p complex, no gene assigned.
- YDR046C_misfolding -> YDR046C_subunit in the cytoplasm. YDR046C_degradation_misfolding_c, no gene assigned.
- 785 H2O + 785 ATP + YDR046C_subunit -> 785 H+ + 785 phosphate + 29 L-glutamate + 22 L-methionine + 45 L-alanine + 13 L-glutamine + 785 ADP + 20 L-aspartate + 48 L-glycine + 25 L-arginine + 29 L-asparagine + 53 L-serine + 9 L-cysteine + 11 L-histidine + 44 L-isoleucine + 20 L-proline + 27 L-threonine + 10 L-tryptophan + 27 L-tyrosine + 52 L-leucine + 28 L-lysine + 43 L-phenylalanine + 50 L-valine in the cytoplasm. r_YDR046C_subunit_degradation, no gene assigned.
- H2O + GTP + YDR046C -> H+ + phosphate + GDP + YDR046C_COP_coated in the endoplasmic reticulum. YDR046C_COPII_TransM_ERGL1B_sec_Sec12p_Sar1p_Sec23p_Sec24p_Bet1p_Bos1p_complex Pre budding complex forming for soluble proteins, no gene assigned.
- YDR046C -> YDR046C_mature in the Golgi. YDR046C Mature, no gene assigned.
- YDR058C_peptide -> YDR058C_folding in the mitochondrion. YDR058C folding into m, no gene assigned.
- YDR058C_folding -> YDR058C_misfolding in the mitochondrion. YDR058C Misfolding, no gene assigned.
- YDR058C_misfolding -> YDR058C_subunit in the mitochondrion. YDR058C Misfolding, no gene assigned.
- 14 H2O + 14 ATP + YDR062W -> 14 H+ + 14 phosphate + 14 ADP + YDR062W_misf in the endoplasmic reticulum. YDR062W ERAD misfold sec Kar2p complex, no gene assigned.
- YDR062W_misf -> YDR062W_misf_G1 in the endoplasmic reticulum. YDR062W_ERAD2B, no gene assigned.
- YDR062W_misf_G1 -> YDR062W_misf_G2 in the endoplasmic reticulum. YDR062W_ER no real function3, no gene assigned.
- YDR062W_misf_G2 -> YDR062W_misf_G3 in the endoplasmic reticulum. YDR062W_ER no real function4, no gene assigned.
- YDR062W_misf_G3 -> YDR062W_misf_G4 in the endoplasmic reticulum. YDR062W_GPImisfoldII, no gene assigned.
- YDR062W_misf_G4 -> YDR062W_misf_G5 in the endoplasmic reticulum. YDR062W sec Cue1p Ubc6p Ubc7p Hrd1p Hrd3p Der1p complex, no gene assigned.
- YDR062W_misf_G4 -> YDR062W_misf_G5 in the endoplasmic reticulum. YDR062W_ERADM2_sec_Cue1p_Ubc6p_Ubc7p_Doa10p_complex, no gene assigned.
- YDR062W_misf -> YDR062W_misf2 in the endoplasmic reticulum. YDR062W_cycle_accumulation, no gene assigned.
- 140 H2O + 140 ATP + YDR062W_misf2 -> 140 H+ + 140 phosphate + 140 ADP + YDR062W_misfolding_acc in the endoplasmic reticulum. YDR062W cycle accumulation sec acc kar2p complex, no gene assigned.
- YDR062W_misf_G6 -> YDR062W_misfolding in the cytoplasm. YDR062W ERAD sec Dsk2p Rad23p Uba1p complex, no gene assigned.
- YDR062W_misfolding -> YDR062W_subunit in the cytoplasm. YDR062W_degradation_misfolding_c, no gene assigned.
- 729 H2O + 729 ATP + YDR062W_subunit -> 729 H+ + 729 phosphate + 29 L-glutamate + 15 L-methionine + 31 L-alanine + 17 L-glutamine + 729 ADP + 33 L-aspartate + 41 L-glycine + 34 L-arginine + 19 L-asparagine + 40 L-serine + 14 L-cysteine + 12 L-histidine + 39 L-isoleucine + 30 L-proline + 29 L-threonine + 4 L-tryptophan + 26 L-tyrosine + 58 L-leucine + 33 L-lysine + 24 L-phenylalanine + 34 L-valine in the cytoplasm. r_YDR062W_subunit_degradation, no gene assigned.
- H2O + GTP + YDR062W -> H+ + phosphate + GDP + YDR062W_COP_coated in the endoplasmic reticulum. YDR062W_COPII_TransM_ERGL1B_sec_Sec12p_Sar1p_Sec23p_Sec24p_Bet1p_Bos1p_complex Pre budding complex forming for soluble proteins, no gene assigned.
- YDR062W -> YDR062W_mature in the Golgi. YDR062W Mature, no gene assigned.
- 40 H2O + 40 ATP + YDR093W -> 40 H+ + 40 phosphate + 40 ADP + YDR093W_misf in the endoplasmic reticulum. YDR093W ERAD misfold sec Kar2p complex, no gene assigned.
- YDR093W_misf -> YDR093W_misf_G1 in the endoplasmic reticulum. YDR093W_ERAD2B, no gene assigned.
- YDR093W_misf_G1 -> YDR093W_misf_G2 in the endoplasmic reticulum. YDR093W_ER no real function3, no gene assigned.
- YDR093W_misf_G2 -> YDR093W_misf_G3 in the endoplasmic reticulum. YDR093W_ER no real function4, no gene assigned.
- YDR093W_misf_G3 -> YDR093W_misf_G4 in the endoplasmic reticulum. YDR093W_GPImisfoldII, no gene assigned.
- YDR093W_misf_G4 -> YDR093W_misf_G5 in the endoplasmic reticulum. YDR093W_Survaliancecplx formation of misfoled protein_Yos9p_Hrd3p_Hrd1p_Usa1p_Der1p, no gene assigned.
- YDR093W_misf -> YDR093W_misf2 in the endoplasmic reticulum. YDR093W_cycle_accumulation, no gene assigned.
- 400 H2O + 400 ATP + YDR093W_misf2 -> 400 H+ + 400 phosphate + 400 ADP + YDR093W_misfolding_acc in the endoplasmic reticulum. YDR093W cycle accumulation sec acc kar2p complex, no gene assigned.
- YDR093W_misf_G6 -> YDR093W_misfolding in the cytoplasm. YDR093W ERAD sec Dsk2p Rad23p Uba1p complex, no gene assigned.
- YDR093W_misfolding -> YDR093W_subunit in the cytoplasm. YDR093W_degradation_misfolding_c, no gene assigned.
- 2095 H2O + 2095 ATP + YDR093W_subunit -> 2095 H+ + 2095 phosphate + 106 L-glutamate + 31 L-methionine + 88 L-alanine + 51 L-glutamine + 2095 ADP + 107 L-aspartate + 98 L-glycine + 95 L-arginine + 93 L-asparagine + 122 L-serine + 27 L-cysteine + 23 L-histidine + 98 L-isoleucine + 57 L-proline + 94 L-threonine + 21 L-tryptophan + 57 L-tyrosine + 153 L-leucine + 99 L-lysine + 79 L-phenylalanine + 114 L-valine in the cytoplasm. r_YDR093W_subunit_degradation, no gene assigned.
- H2O + GTP + YDR093W -> H+ + phosphate + GDP + YDR093W_COP_coated in the endoplasmic reticulum. YDR093W_COPII_TransM_ERGL1B_sec_Sec12p_Sar1p_Sec23p_Sec24p_Bet1p_Bos1p_complex Pre budding complex forming for soluble proteins, no gene assigned.
- YDR093W -> YDR093W_mature in the Golgi. YDR093W Mature, no gene assigned.
- YDR098C_peptide -> YDR098C_folding in the nucleus. YDR098C folding into n, no gene assigned.
- YDR098C_folding -> YDR098C_misfolding in the nucleus. YDR098C Misfolding, no gene assigned.
- YDR098C_misfolding -> YDR098C_subunit in the nucleus. YDR098C Misfolding, no gene assigned.
- 12 H2O + 12 ATP + YDR105C -> 12 H+ + 12 phosphate + 12 ADP + YDR105C_misf in the endoplasmic reticulum. YDR105C ERAD misfold sec Kar2p complex, no gene assigned.
- YDR105C_misf -> YDR105C_misf_G1 in the endoplasmic reticulum. YDR105C_ERAD2B, no gene assigned.
- YDR105C_misf_G1 -> YDR105C_misf_G2 in the endoplasmic reticulum. YDR105C_ER no real function3, no gene assigned.
- YDR105C_misf_G2 -> YDR105C_misf_G3 in the endoplasmic reticulum. YDR105C_ER no real function4, no gene assigned.
- YDR105C_misf_G3 -> YDR105C_misf_G4 in the endoplasmic reticulum. YDR105C_GPImisfoldII, no gene assigned.
- YDR105C_misf_G4 -> YDR105C_misf_G5 in the endoplasmic reticulum. YDR105C_Survaliancecplx formation of misfoled protein_Yos9p_Hrd3p_Hrd1p_Usa1p_Der1p, no gene assigned.
- YDR105C_misf -> YDR105C_misf2 in the endoplasmic reticulum. YDR105C_cycle_accumulation, no gene assigned.
- 120 H2O + 120 ATP + YDR105C_misf2 -> 120 H+ + 120 phosphate + 120 ADP + YDR105C_misfolding_acc in the endoplasmic reticulum. YDR105C cycle accumulation sec acc kar2p complex, no gene assigned.
- YDR105C_misf_G6 -> YDR105C_misfolding in the cytoplasm. YDR105C ERAD sec Dsk2p Rad23p Uba1p complex, no gene assigned.
- YDR105C_misfolding -> YDR105C_subunit in the cytoplasm. YDR105C_degradation_misfolding_c, no gene assigned.
- 587 H2O + 587 ATP + YDR105C_subunit -> 587 H+ + 587 phosphate + 16 L-glutamate + 12 L-methionine + 33 L-alanine + 14 L-glutamine + 587 ADP + 17 L-aspartate + 28 L-glycine + 12 L-arginine + 23 L-asparagine + 43 L-serine + 12 L-cysteine + 6 L-histidine + 31 L-isoleucine + 12 L-proline + 39 L-threonine + 13 L-tryptophan + 22 L-tyrosine + 49 L-leucine + 13 L-lysine + 23 L-phenylalanine + 35 L-valine in the cytoplasm. r_YDR105C_subunit_degradation, no gene assigned.
- H2O + GTP + YDR105C -> H+ + phosphate + GDP + YDR105C_COP_coated in the endoplasmic reticulum. YDR105C_COPII_TransM_ERGL1B_sec_Sec12p_Sar1p_Sec23p_Sec24p_Bet1p_Bos1p_complex Pre budding complex forming for soluble proteins, no gene assigned.
- YDR105C -> YDR105C_mature in the Golgi. YDR105C Mature, no gene assigned.
- 38 H2O + 38 ATP + YDR135C -> 38 H+ + 38 phosphate + 38 ADP + YDR135C_misf in the endoplasmic reticulum. YDR135C ERAD misfold sec Kar2p complex, no gene assigned.
- YDR135C_misf -> YDR135C_misf_G1 in the endoplasmic reticulum. YDR135C_ERAD2B, no gene assigned.
- YDR135C_misf_G1 -> YDR135C_misf_G2 in the endoplasmic reticulum. YDR135C_ER no real function3, no gene assigned.
- YDR135C_misf_G2 -> YDR135C_misf_G3 in the endoplasmic reticulum. YDR135C_ER no real function4, no gene assigned.
- YDR135C_misf_G3 -> YDR135C_misf_G4 in the endoplasmic reticulum. YDR135C_GPImisfoldII, no gene assigned.
- YDR135C_misf_G4 -> YDR135C_misf_G5 in the endoplasmic reticulum. YDR135C_Survaliancecplx formation of misfoled protein_Yos9p_Hrd3p_Hrd1p_Usa1p_Der1p, no gene assigned.
- YDR135C_misf -> YDR135C_misf2 in the endoplasmic reticulum. YDR135C_cycle_accumulation, no gene assigned.
- 380 H2O + 380 ATP + YDR135C_misf2 -> 380 H+ + 380 phosphate + 380 ADP + YDR135C_misfolding_acc in the endoplasmic reticulum. YDR135C cycle accumulation sec acc kar2p complex, no gene assigned.
- YDR135C_misf_G6 -> YDR135C_misfolding in the cytoplasm. YDR135C ERAD sec Dsk2p Rad23p Uba1p complex, no gene assigned.
- YDR135C_misfolding -> YDR135C_subunit in the cytoplasm. YDR135C_degradation_misfolding_c, no gene assigned.